SRR9274755.asm1 (Gibbons-Lab/2021_microbiome_course_data): Membrane Lipid Metabolism
Organism: an organism or community that the file does not name
27 reactions and 13 genes.
The model file names no subsystems; reactions are grouped by the subsystem or pathway that their identifiers have in BiGG, VMH, KEGG or MetaCyc, so a group may be only a fragment of its pathway.

reaction | equation | compartment | EC | gene rule | PMID
ACACT4r: Acetyl-CoA C-acyltransferase (octanoyl-CoA) (r) | Acetyl-CoA + Octanoyl-CoA (n-C8:0CoA) <-> 3-Oxodecanoyl-CoA + CoA | cytosol | 2.3.1.16, 2.3.1.9 | - | -
ACCOAC: Acetyl-CoA carboxylase | Acetyl-CoA + ATP + Bicarbonate -> ADP + H+ + Malonyl CoA + Phosphate | cytosol | 6.4.1.2 | k141_35_27 or k141_35_28 or k141_35_29 or k141_92_16 or (k141_10_1 and k141_92_16) or (k141_29_124 and k141_35_27) or (k141_35_27 and k141_92_16) or (k141_35_28 and k141_58_2) or (k141_35_28 and k141_92_16) or (k141_29_124 and k141_35_27 and k141_58_2) | -
MCOATA: Malonyl-CoA-ACP transacylase | Acyl carrier protein + Malonyl CoA <-> CoA + Malonyl-[acyl-carrier protein] | cytosol | 2.3.1.-, 2.3.1.0, 2.3.1.39, 2.3.1.85, 2.3.1.86 | k141_34_7 or (k141_34_7 and k141_65_77) | -
ACOAD2f: Acyl-CoA dehydrogenase (hexanoyl-CoA) | FAD + Hexanoyl-CoA (n-C6:0CoA) <-> FADH2 + Trans-Hex-2-enoyl-CoA | cytosol | 1.3.99.3 | k141_88_34 | -
ECOAH2: 3-hydroxyacyl-CoA dehydratase (3-hydroxyhexanoyl-CoA) | (S)-3-Hydroxyhexanoyl-CoA <-> H2O + Trans-Hex-2-enoyl-CoA | cytosol | 4.2.1.17, 4.2.1.74 | k141_41_4 | -
ACOAD3f: Acyl-CoA dehydrogenase (octanoyl-CoA) | FAD + Octanoyl-CoA (n-C8:0CoA) <-> FADH2 + Trans-Oct-2-enoyl-CoA | cytosol | 1.3.3.6, 1.3.8.7, 1.3.8.8, 1.3.99.-, 1.3.99.3 | k141_88_34 | -
ECOAH3: 3-hydroxyacyl-CoA dehydratase (3-hydroxyoctanoyl-CoA) | (S)-3-Hydroxyoctanoyl-CoA <-> H2O + Trans-Oct-2-enoyl-CoA | cytosol | 4.2.1.17, 4.2.1.74 | k141_41_4 | -
ACOAD4f: Acyl-CoA dehydrogenase (decanoyl-CoA) | Decanoyl-CoA (n-C10:0CoA) + FAD <-> Trans-Dec-2-enoyl-CoA + FADH2 | cytosol | 1.3.99.3 | k141_88_34 | -
ECOAH4: 3-hydroxyacyl-CoA dehydratase (3-hydroxydecanoyl-CoA) | (S)-3-Hydroxydecanoyl-CoA <-> Trans-Dec-2-enoyl-CoA + H2O | cytosol | 4.2.1.17, 4.2.1.74 | k141_41_4 | -
ACOAD5f: Acyl-CoA dehydrogenase (dodecanoyl-CoA) | Dodecanoyl-CoA (n-C12:0CoA) + FAD <-> Trans-Dodec-2-enoyl-CoA + FADH2 | cytosol | 1.3.3.6, 1.3.8.7, 1.3.8.8, 1.3.99.-, 1.3.99.3 | k141_88_34 | -
ECOAH5: 3-hydroxyacyl-CoA dehydratase (3-hydroxydodecanoyl-CoA) | (S)-3-Hydroxydodecanoyl-CoA <-> Trans-Dodec-2-enoyl-CoA + H2O | cytosol | 4.2.1.17, 4.2.1.74 | k141_41_4 | -
ACOAD6f: Acyl-CoA dehydrogenase (tetradecanoyl-CoA) | FAD + Tetradecanoyl-CoA (n-C14:0CoA) <-> FADH2 + Trans-Tetradec-2-enoyl-CoA | cytosol | 1.3.3.6, 1.3.8.7, 1.3.8.8, 1.3.8.9, 1.3.99.-, 1.3.99.3 | k141_88_34 | -
CTECOAI6: 3-cis-2-trans-enoyl-CoA isomerase | Tetradecenoyl-CoA (n-C14:1CoA) <-> Trans-Tetradec-2-enoyl-CoA | cytosol | 5.3.3.8 | k141_41_4 | -
ECOAH6: 3-hydroxyacyl-CoA dehydratase (3-hydroxytetradecanoyl-CoA) | (S)-3-Hydroxytetradecanoyl-CoA <-> H2O + Trans-Tetradec-2-enoyl-CoA | cytosol | 4.2.1.17, 4.2.1.74 | k141_41_4 | -
ACOAD7f: Acyl-CoA dehydrogenase (hexadecanoyl-CoA) | FAD + Palmitoyl-CoA (n-C16:0CoA) <-> FADH2 + Trans-Hexadec-2-enoyl-CoA | cytosol | 1.3.3.6, 1.3.8.7, 1.3.8.8, 1.3.8.9, 1.3.99.-, 1.3.99.3 | k141_88_34 | -
CTECOAI7: 3-cis-2-trans-enoyl-CoA isomerase | Hexadecenoyl-CoA (n-C16:1CoA) <-> Trans-Hexadec-2-enoyl-CoA | cytosol | 5.3.3.8 | k141_41_4 | -
ECOAH7: 3-hydroxyacyl-CoA dehydratase (3-hydroxyhexadecanoyl-CoA) | (S)-3-Hydroxyhexadecanoyl-CoA <-> H2O + Trans-Hexadec-2-enoyl-CoA | cytosol | 4.2.1.17, 4.2.1.74 | k141_41_4 | -
ACOAD8f: Acyl-CoA dehydrogenase (octadecanoyl-CoA) | FAD + Stearoyl-CoA (n-C18:0CoA) <-> FADH2 + Trans-Octadec-2-enoyl-CoA | cytosol | - | k141_88_34 | -
CTECOAI8: 3-cis-2-trans-enoyl-CoA isomerase | Octadecenoyl-CoA (n-C18:1CoA) <-> Trans-Octadec-2-enoyl-CoA | cytosol | 5.3.3.8 | k141_41_4 | -
ECOAH8: 3-hydroxyacyl-CoA dehydratase (3-hydroxyoctadecanoyl-CoA) | (S)-3-Hydroxyoctadecanoyl-CoA <-> H2O + Trans-Octadec-2-enoyl-CoA | cytosol | 4.2.1.134, 4.2.1.17 | k141_41_4 | -
ECOAH1: 3-hydroxyacyl-CoA dehydratase (3-hydroxybutanoyl-CoA) | (S)-3-Hydroxybutanoyl-CoA <-> Crotonoyl-CoA + H2O | cytosol | 4.2.1.150, 4.2.1.17, 4.2.1.55 | k141_41_4 | -
ACOAD1fr: Acyl-CoA dehydrogenase (butanoyl-CoA) | Crotonoyl-CoA + FADH2 -> Butanoyl-CoA + FAD | cytosol | - | k141_88_31 or k141_88_32 or k141_88_34 | -
ACACT2r: Acetyl-CoA C-acyltransferase (butanoyl-CoA) (r) | Acetyl-CoA + Butanoyl-CoA <-> 3-Oxohexanoyl-CoA + CoA | cytosol | 2.3.1.16, 2.3.1.9 | - | -
ACOAD1f: Acyl-CoA dehydrogenase (butanoyl-CoA) | Butanoyl-CoA + FAD -> Crotonoyl-CoA + FADH2 | cytosol | 1.3.3.6, 1.3.8.1, 1.3.8.7, 1.3.99.-, 1.3.99.3 | k141_88_34 | -
VCACT: Acetyl-CoA C-acyltransferase (3-oxovaleryl-CoA) | Acetyl-CoA + Propanoyl-CoA <-> 3-Ocopentanoyl-CoA + CoA | cytosol | - | - | -
HVCD: 3-hydroxyacyl-CoA dehydrogenase (3-hydroxyacyl-CoA dehydrogenase (3-oxovaleryl-CoA)) | 3-Ocopentanoyl-CoA + H+ + NADH <-> 3-Hydroxypentoyl-CoA + NAD+ | cytosol | - | - | -
VECOAH: 3-hydroxyacyl-CoA dehydratase (3-hydroxypentanoyl-CoA) | 3-Hydroxypentoyl-CoA <-> H2O + Pent-2-enoyl-CoA | cytosol | - | k141_41_4 | -

Genes: k141_35_27, k141_35_28, k141_35_29, k141_92_16, k141_10_1, k141_29_124, k141_58_2, k141_88_34, k141_88_31, k141_88_32, k141_41_4, k141_34_7, k141_65_77